Cardiolipin Biosynthesis CL(i-13:0/i-20:0/i-12:0/i-13:0) (SMP0059619, PW060558)

Organism: Homo sapiens
Category: Disease

Description
Cardiolipin (CL) is an important component of the inner mitochondrial membrane where it constitutes about 20% of the total lipid composition. It is essential for the optimal function of numerous enzymes that are involved in mitochondrial energy metabolism. (Wikipedia) Cardiolipin biosynthesis occurs mainly in the mitochondria, but there also exists an alternative synthesis route for CDP-diacylglycerol that takes place in the endoplasmic reticulum. This second route may supplement this pathway. All membrane-localized enzymes are coloured dark green in the image. First, dihydroxyacetone phosphate (or glycerone phosphate) from glycolysis is used by the cytosolic enzyme glycerol-3-phosphate dehydrogenase [NAD(+)] to synthesize sn-glycerol 3-phosphate. Second, the mitochondrial outer membrane enzyme glycerol-3-phosphate acyltransferase esterifies an acyl-group to the sn-1 position of sn-glycerol 3-phosphate to form 1-acyl-sn-glycerol 3-phosphate (lysophosphatidic acid or LPA). Third, the enzyme 1-acyl-sn-glycerol-3-phosphate acyltransferase converts LPA into phosphatidic acid (PA or 1,2-diacyl-sn-glycerol 3-phosphate) by esterifying an acyl-group to the sn-2 position of the glycerol backbone. PA is then transferred to the inner mitochondrial membrane to continue cardiolipin synthesis. Fourth, magnesium-dependent phosphatidate cytidylyltransferase catalyzes the conversion of PA into CDP-diacylglycerol. Fifth, CDP-diacylglycerol--glycerol-3-phosphate 3-phosphatidyltransferase synthesizes phosphatidylglycerophosphate (PGP). Sixth, phosphatidylglycerophosphatase and protein-tyrosine phosphatase dephosphorylates PGP to form phosphatidylglycerol (PG). Last, cardiolipin synthase catalyzes the synthesis of cardiolipin by transferring a phosphatidyl group from a second CDP-diacylglycerol to PG. It requires a divalent metal cation cofactor. Newly synthesized cardiolipins undergo remodeling, a process carried out by the enzyme tafazzin. A mutated tafazzin gene disrupts this post-synthetic remodeling and causes Barth syndrome (BTHS), an X-linked human disease (PMID: 16973164). BTHS patients seem to lack acyl specificity and consequently, many potential cardiolipin species can exist (PMID: 16226238).

Proteins
Phosphatidate cytidylyltransferase 2 (CDS2, O95674); Cardiolipin synthase (CRLS1, Q9UJA2); CDP-diacylglycerol--glycerol-3-phosphate 3-phosphatidyltransferase, mitochondrial (PGS1, Q32NB8); Glycerol-3-phosphate acyltransferase 1, mitochondrial (GPAM, Q9HCL2); Glycerol-3-phosphate dehydrogenase [NAD(+)], cytoplasmic (GPD1, P21695); Phosphatidylglycerophosphatase and protein-tyrosine phosphatase 1 (PTPMT1, Q8WUK0); 1-acyl-sn-glycerol-3-phosphate acyltransferase epsilon (AGPAT5, Q9NUQ2)

Metabolites
CDP-DG(i-12:0/i-13:0); CDP-DG(i-13:0/i-20:0); CL(i-13:0/i-20:0/i-12:0/i-13:0); Coenzyme A; Cytidine monophosphate; Cytidine triphosphate; Dihydroxyacetone phosphate; Glycerol 3-phosphate; Hydrogen Ion; Isoeicosanoyl-CoA; Isotridecanoyl-CoA; LPA(i-13:0/0:0); NAD; NADH; PA(i-13:0/i-20:0); PG(i-13:0/i-20:0); PGP(i-13:0/i-20:0); Phosphate; Pyrophosphate; Water

Reactions and transport
1. NADH + Dihydroxyacetone phosphate + Hydrogen Ion => NAD + Glycerol 3-phosphate; catalysed by Glycerol-3-phosphate dehydrogenase [NAD(+)], cytoplasmic (GPD1)
2. Isotridecanoyl-CoA + Glycerol 3-phosphate => Coenzyme A + LPA(i-13:0/0:0); catalysed by Glycerol-3-phosphate acyltransferase 1, mitochondrial (GPAM)
3. LPA(i-13:0/0:0) + Isoeicosanoyl-CoA => Coenzyme A + PA(i-13:0/i-20:0); catalysed by 1-acyl-sn-glycerol-3-phosphate acyltransferase epsilon (AGPAT5)
4. Cytidine triphosphate + PA(i-13:0/i-20:0) => CDP-DG(i-13:0/i-20:0) + Pyrophosphate; catalysed by Phosphatidate cytidylyltransferase 2 (CDS2); EC 2.7.7.41
5. CDP-DG(i-13:0/i-20:0) + Glycerol 3-phosphate => Cytidine monophosphate + PGP(i-13:0/i-20:0); catalysed by CDP-diacylglycerol--glycerol-3-phosphate 3-phosphatidyltransferase, mitochondrial (PGS1); EC 2.7.8.5
6. Water + PGP(i-13:0/i-20:0) => PG(i-13:0/i-20:0) + Phosphate; catalysed by Phosphatidylglycerophosphatase and protein-tyrosine phosphatase 1 (PTPMT1)
7. PG(i-13:0/i-20:0) + CDP-DG(i-12:0/i-13:0) => CL(i-13:0/i-20:0/i-12:0/i-13:0) + Cytidine monophosphate; catalysed by Cardiolipin synthase (CRLS1)

Linked pathways
Glycolysis via Dihydroxyacetone phosphate

References
PMID 16678169, PMID 21173190, PMID 22409430, PMID 18238778, PMID 16460752, PMID 24549054, PMID 7772607, PMID 14702039, PMID 17974005